Pentose phosphate pathway in Staphylococcus capitis
Subsystem of 29388.0 (lanl/friendlyNets), a genome-scale metabolic model of Staphylococcus capitis. It holds 17 reactions and 13 genes.
The model file names no subsystems; reactions are grouped by the subsystem or pathway that their identifiers have in BiGG, VMH, KEGG or MetaCyc, so a group may be only a fragment of its pathway.

1. beta-D-Glucose:NAD+ 1-oxoreductase (rxn01108_c0), EC 1.1.1.118, 1.1.1.47
   beta-D-Glucose + NAD <-> Gluconolactone + NADH + H+  (cytosol)
   Genes: WP_002469711.1

2. beta-D-Glucose:NADP+ 1-oxoreductase (rxn01109_c0), EC 1.1.1.119, 1.1.1.47
   NADP + beta-D-Glucose <-> NADPH + H+ + Gluconolactone  (cytosol)
   Genes: WP_002469711.1

3. ATP:D-ribose 5-phosphotransferase (rxn00772_c0), EC 2.7.1.15
   ATP + D-Ribose -> ADP + H+ + ribose-5-phosphate  (cytosol)
   Genes: WP_002454008.1

4. D-ribose-5-phosphate aldose-ketose-isomerase (rxn00777_c0), EC 5.3.1.6
   ribose-5-phosphate <-> D-Ribulose5-phosphate  (cytosol)
   Genes: WP_023351260.1

5. D-Ribulose-5-phosphate 3-epimerase (rxn01116_c0), EC 5.1.3.1
   D-Ribulose5-phosphate <-> D-Xylulose5-phosphate  (cytosol)
   Genes: WP_002453054.1

6. Sedoheptulose-7-phosphate:D-glyceraldehyde-3-phosphate glycolaldehyde transferase (rxn01200_c0), EC 2.2.1.1
   Glyceraldehyde3-phosphate + Sedoheptulose7-phosphate <-> ribose-5-phosphate + D-Xylulose5-phosphate  (cytosol)
   Genes: WP_016898132.1

7. ATP:D-ribose-5-phosphate diphosphotransferase (rxn00770_c0), EC 2.7.6.1
   ATP + ribose-5-phosphate <-> AMP + H+ + PRPP  (cytosol)
   Genes: WP_002436814.1

8. D-Ribose 1,5-phosphomutase (rxn00778_c0), EC 5.4.2.2, 5.4.2.7
   Ribose 1-phosphate <-> ribose-5-phosphate  (cytosol)
   Genes: WP_002453732.1

9. D-arabino-hex-3-ulose-6-phosphate formaldehyde-lyase (D-ribulose-5-phosphate-forming) (rxn03643_c0), EC 4.1.2.43
   Formaldehyde + D-Ribulose5-phosphate <-> D-arabino-6-Phospho-hex-3-ulose  (cytosol)
   Genes: WP_267263458.1

10. D-arabino-hex-3-ulose-6-phosphate isomerase (rxn16622_c0), EC 5.3.1.27
   D-arabino-6-Phospho-hex-3-ulose -> 6-O-phosphonato-beta-D-fructofuranose  (cytosol)

11. 6-Phospho-D-glucono-1,5-lactone lactonohydrolase (rxn01476_c0), EC 3.1.1.31
   6-phospho-D-glucono-1-5-lactone + H2O -> H+ + 6-Phospho-D-gluconate  (cytosol)
   Genes: WP_002453632.1

12. 6-Phospho-D-gluconate:NADP+ 2-oxidoreductase (decarboxylating) (rxn01115_c0), EC 1.1.1.351, 1.1.1.44
   NADP + 6-Phospho-D-gluconate -> NADPH + CO2 + D-Ribulose5-phosphate  (cytosol)
   Genes: WP_267263333.1

13. 2-Deoxy-D-ribose 1-phosphate 1,5-phosphomutase (rxn01986_c0), EC 5.4.2.7
   deoxyribose-1-phosphate <-> deoxyribose-5-phosphate  (cytosol)
   Genes: WP_002453732.1

14. 2-deoxy-D-ribose-5-phosphate acetaldehyde-lyase (D-glyceraldehyde-3-phosphate-forming) (rxn00784_c0), EC 4.1.2.4
   deoxyribose-5-phosphate <-> Acetaldehyde + Glyceraldehyde3-phosphate  (cytosol)
   Genes: WP_186334655.1

15. sedoheptulose-7-phosphate:D-glyceraldehyde-3-phosphate glyceronetransferase (rxn01333_c0), EC 2.2.1.2
   Sedoheptulose7-phosphate + Glyceraldehyde3-phosphate <-> D-fructose-6-phosphate + D-Erythrose4-phosphate  (cytosol)
   Genes: WP_002453497.1

16. Deoxyribokinase (rxn01987_c0), EC 2.7.1.15
   ADP + H+ + deoxyribose-5-phosphate <-> Thyminose + ATP  (cytosol)
   Genes: WP_002454008.1

17. ATP:D-Gluconate 6-phosphotransferase (rxn01275_c0), EC 2.7.1.12
   ATP + GLCN -> ADP + H+ + 6-Phospho-D-gluconate  (cytosol)
   Genes: WP_002453979.1